Lactobacillus salivarius ACS-116-V-Col5a (Tjmoutinho/Lactobacillus): Glyoxylate and dicarboxylate metabolism
Organism: Ligilactobacillus salivarius
5 reactions and 4 genes.
The model file names no subsystems; reactions are grouped by the subsystem or pathway that their identifiers have in BiGG, VMH, KEGG or MetaCyc, so a group may be only a fragment of its pathway.

1. (R)-Glycerate:NAD+ oxidoreductase, EC 1.1.1.60
   NAD + Glycerate ⇌ NADH + H+ + Tartronate semialdehyde  (cytosol)
   Genes: 768728_._4_._peg_._1176 or 768728_._4_._peg_._1176

2. (R)-Glycerate:NADP+ oxidoreductase, EC 1.1.1.60
   NADP + Glycerate ⇌ NADPH + H+ + Tartronate semialdehyde  (cytosol)
   Genes: 768728_._4_._peg_._1176 or 768728_._4_._peg_._1176

3. glycine synthase, EC 1.4.4.2, 1.8.1.4, 2.1.2.10
   NAD + Glycine + Tetrahydrofolate ⇌ NADH + CO2 + NH3 + 5-10-Methylenetetrahydrofolate  (cytosol)
   Genes: 768728_._4_._peg_._1134

4. 2-Phosphoglycolate phosphohydrolase, EC 3.1.3.18
   H2O + 2-Phosphoglycolate → Phosphate + Glycolate  (cytosol)
   Genes: 768728_._4_._peg_._1200

5. hydroxypyruvate carboxy-lyase (glycolaldehyde-forming), EC 4.1.1.40
   H+ + Hydroxypyruvate ⇌ CO2 + Glycolaldehyde  (cytosol)
   Genes: 768728_._4_._peg_._556